# Metabolic pathways - Prosopis cineraria (part 2 of 14)
KEGG pathway pcin01100
Organism: Prosopis cineraria (Eukaryotes > Plants > Eudicots > Pea family)
The steps and any description are KEGG's general ones. This genome's genes are matched to them by orthology.

N-glycan precursor biosynthesis (module M00055, complete in this genome):
(7) (GlcNAc)2 (Man)4 (PP-Dol)1 <=> (GlcNAc)2 (Man)5 (PP-Dol)1. G10526 + GDP-D-mannose <=> G00006 + GDP (R06128, EC 2.4.1.131). Catalysed by alpha-1,2-mannosyltransferase: 129303535.
(8) (GlcNAc)2 (Man)5 (PP-Dol)1 <=> (GlcNAc)2 (Man)6 (PP-Dol)1. Dolichyl phosphate D-mannose + G00006 <=> Dolichyl phosphate + G10595 (R06258, EC 2.4.1.258). Catalysed by alpha-1,3-mannosyltransferase: 129307346.
(9) (GlcNAc)2 (Man)6 (PP-Dol)1 <=> (GlcNAc)2 (Man)7 (PP-Dol)1. Dolichyl phosphate D-mannose + G10595 <=> Dolichyl phosphate + G10596 (R06259, EC 2.4.1.259). Catalysed by alpha-1,2-mannosyltransferase: 129312478.
(10) (GlcNAc)2 (Man)7 (PP-Dol)1 <=> (GlcNAc)2 (Man)8 (PP-Dol)1. Dolichyl phosphate D-mannose + G10596 <=> Dolichyl phosphate + G10597 (R06260, EC 2.4.1.260). Catalysed by alpha-1,6-mannosyltransferase: 129289931, 129291074.
(11) (GlcNAc)2 (Man)8 (PP-Dol)1 <=> (GlcNAc)2 (Man)9 (PP-Dol)1. Dolichyl phosphate D-mannose + G10597 <=> Dolichyl phosphate + G00007 (R06261, EC 2.4.1.261). Catalysed by alpha-1,2-mannosyltransferase: 129312478.
(12) From the substrate of step 1: Dolichyl phosphate <=> Dolichyl beta-D-glucosyl phosphate. UDP-glucose + Dolichyl phosphate <=> UDP + Dolichyl beta-D-glucosyl phosphate (R01005, EC 2.4.1.117). Catalysed by dolichyl-phosphate beta-glucosyltransferase: 129300848, 129308382.
(13) Dolichyl beta-D-glucosyl phosphate + (GlcNAc)2 (Man)9 (PP-Dol)1 <=> (Glc)1 (GlcNAc)2 (Man)9 (PP-Dol)1. Dolichyl D-glucosyl phosphate + G00007 <=> Dolichyl phosphate + G10598 (R06262, EC 2.4.1.267). Catalysed by alpha-1,3-glucosyltransferase: 129293556.
(14) (Glc)1 (GlcNAc)2 (Man)9 (PP-Dol)1 <=> (Glc)2 (GlcNAc)2 (Man)9 (PP-Dol)1. Dolichyl D-glucosyl phosphate + G10598 <=> Dolichyl phosphate + G10599 (R06263, EC 2.4.1.265). Catalysed by alpha-1,3-glucosyltransferase: 129290245, 129295868.
(15) (Glc)2 (GlcNAc)2 (Man)9 (PP-Dol)1 <=> (Glc)3 (GlcNAc)2 (Man)9 (PP-Dol)1. Dolichyl D-glucosyl phosphate + G10599 <=> Dolichyl phosphate + G00008 (R06264, EC 2.4.1.256). Catalysed by alpha-1,2-glucosyltransferase: 129288042, 129296220.

Reductive pentose phosphate cycle (Calvin cycle) (module M00165, complete in this genome):
(1) CO2 + D-Ribulose 1,5-bisphosphate <=> 3-Phospho-D-glycerate. D-Ribulose 1,5-bisphosphate + CO2 + H2O <=> 2 3-Phospho-D-glycerate (R00024, EC 4.1.1.39). Catalysed by ribulose-bisphosphate carboxylase large chain: 129298701, 129298702, rbcL (55764249); ribulose-bisphosphate carboxylase small chain: 129293139, 129293357.
(2) 3-Phospho-D-glycerate <=> 3-Phospho-D-glyceroyl phosphate. ATP + 3-Phospho-D-glycerate <=> ADP + 3-Phospho-D-glyceroyl phosphate (R01512, EC 2.7.2.3). Catalysed by phosphoglycerate kinase: 129306278, 129313701, 129313790, 129315197.
(3) 3-Phospho-D-glyceroyl phosphate <=> D-Glyceraldehyde 3-phosphate. D-Glyceraldehyde 3-phosphate + Orthophosphate + NAD+ <=> 3-Phospho-D-glyceroyl phosphate + NADH + H+ (R01061, EC 1.2.1.12). Catalysed by glyceraldehyde 3-phosphate dehydrogenase (phosphorylating): 129306158, 129308572, 129309082, 129309781, 129314289, 129314875. Alternatively: D-Glyceraldehyde 3-phosphate + Orthophosphate + NADP+ <=> 3-Phospho-D-glyceroyl phosphate + NADPH + H+ (R01063, EC 1.2.1.13). Catalysed by glyceraldehyde-3-phosphate dehydrogenase (NADP+) (phosphorylating): 129286859, 129300698.
(4) D-Glyceraldehyde 3-phosphate <=> Glycerone phosphate (R01015, EC 5.3.1.1). Catalysed by triosephosphate isomerase (TIM): 129293553, 129300947, 129312353.
(5) D-Glyceraldehyde 3-phosphate + Glycerone phosphate <=> D-Fructose 1,6-bisphosphate. D-Fructose 1,6-bisphosphate <=> Glycerone phosphate + D-Glyceraldehyde 3-phosphate (R01068, EC 4.1.2.13). Catalysed by fructose-bisphosphate aldolase, class I: 129285323, 129291105, 129297164, 129300505, 129302923, 129311368, 129317046, 129323144.
(6) D-Fructose 1,6-bisphosphate <=> D-Fructose 6-phosphate. D-Fructose 1,6-bisphosphate + H2O <=> D-Fructose 6-phosphate + Orthophosphate (R00762, EC 3.1.3.11). Catalysed by fructose-1,6-bisphosphatase I: 129289488, 129292925, 129305773, 129306652.
(7) D-Fructose 6-phosphate + D-Glyceraldehyde 3-phosphate <=> D-Erythrose 4-phosphate + D-Xylulose 5-phosphate (R01067, EC 2.2.1.1). Catalysed by transketolase: 129291376, 129308672.
(8) D-Erythrose 4-phosphate + Glycerone phosphate <=> Sedoheptulose 1,7-bisphosphate. Sedoheptulose 1,7-bisphosphate <=> Glycerone phosphate + D-Erythrose 4-phosphate (R01829, EC 4.1.2.13). Catalysed by fructose-bisphosphate aldolase, class I: 129285323, 129291105, 129297164, 129300505, 129302923, 129311368, 129317046, 129323144.
(9) From the product of step 7: D-Erythrose 4-phosphate + D-Fructose 6-phosphate <=> Sedoheptulose 7-phosphate + D-Glyceraldehyde 3-phosphate. Sedoheptulose 7-phosphate + D-Glyceraldehyde 3-phosphate <=> D-Erythrose 4-phosphate + D-Fructose 6-phosphate (R08575, EC 2.2.1.2). Catalysed by transaldolase: 129298034, 129309766, 129309908, 129311819.
(10) From the product of step 8: Sedoheptulose 1,7-bisphosphate <=> Sedoheptulose 7-phosphate. Sedoheptulose 1,7-bisphosphate + H2O <=> Sedoheptulose 7-phosphate + Orthophosphate (R01845, EC 3.1.3.37). Catalysed by sedoheptulose-bisphosphatase: 129294074.
(11) Sedoheptulose 7-phosphate + D-Glyceraldehyde 3-phosphate <=> D-Ribose 5-phosphate + D-Xylulose 5-phosphate (R01641, EC 2.2.1.1). Catalysed by transketolase: 129291376, 129308672.
(12) D-Ribose 5-phosphate <=> D-Ribulose 5-phosphate (R01056, EC 5.3.1.6). Catalysed by ribose 5-phosphate isomerase A: 129296955, 129305115, 129305209, 129311547, 129321600.
(13) From the product of step 11: D-Xylulose 5-phosphate <=> D-Ribulose 5-phosphate. D-Ribulose 5-phosphate <=> D-Xylulose 5-phosphate (R01529, EC 5.1.3.1). Catalysed by ribulose-phosphate 3-epimerase: 129295717, 129309563.
(14) D-Ribulose 5-phosphate <=> D-Ribulose 1,5-bisphosphate. ATP + D-Ribulose 5-phosphate <=> ADP + D-Ribulose 1,5-bisphosphate (R01523, EC 2.7.1.19). Catalysed by phosphoribulokinase: 129298526, 129312040, 129321664.

Monolignol biosynthesis, phenylalanine/tyrosine => monolignol (module M00039, complete in this genome):
(1) L-Phenylalanine <=> trans-Cinnamate. L-Phenylalanine <=> trans-Cinnamate + Ammonia (R00697, EC 4.3.1.24). Catalysed by phenylalanine ammonia-lyase: 129300521, 129304348, 129306018, 129313365, 129315623, 129318588.
(2) trans-Cinnamate <=> 4-Coumarate. trans-Cinnamate + [Reduced NADPH---hemoprotein reductase] + Oxygen <=> 4-Coumarate + [Oxidized NADPH---hemoprotein reductase] + H2O (R02253, EC 1.14.14.91). Catalysed by trans-cinnamate 4-monooxygenase: 129313475, 129318156.
(3) New starting compound: L-Tyrosine <=> 4-Coumarate. Reaction R00737. No gene is listed for this step.
(4) 4-Coumarate <=> p-Coumaroyl-CoA. ATP + 4-Coumarate + CoA <=> AMP + Diphosphate + p-Coumaroyl-CoA (R01616, EC 6.2.1.12). Catalysed by 4-coumarate--CoA ligase: 129288513, 129295460, 129297918, 129297919, 129302293, 129309133, 129309333, 129310046, 129313651, 129315561, 129319299, 129322069.
(5) p-Coumaroyl-CoA <=> 4-Hydroxycinnamyl aldehyde. 4-Hydroxycinnamyl aldehyde + CoA + NADP+ <=> p-Coumaroyl-CoA + NADPH + H+ (R01615, EC 1.2.1.44). Catalysed by cinnamoyl-CoA reductase: 129287686, 129291856, 129304247, 129304248, 129321549.
(6) 4-Hydroxycinnamyl aldehyde <=> 4-Coumaryl alcohol. 4-Hydroxycinnamyl aldehyde + NADPH + H+ <=> 4-Coumaryl alcohol + NADP+ (R07437, EC 1.1.1.195). Catalysed by cinnamyl-alcohol dehydrogenase: 129285413, 129298728, 129303945, 129311698, 129320582; cinnamyl-alcohol dehydrogenase: 129285057, 129304434, 129304956, 129305145, 129305146, 129306403.
(7) From the product of step 4: p-Coumaroyl-CoA <=> 4-Coumaroylshikimate. p-Coumaroyl-CoA + Shikimate <=> CoA + 4-Coumaroylshikimate (R02416, EC 2.3.1.133). Catalysed by shikimate O-hydroxycinnamoyltransferase: 129288712, 129288910, 129290690, 129290730, 129291622, 129291703, 129291827, 129291843, 129295204, 129296169, 129297807, 129302397, 129305572, 129307264, 129307852, 129308119, 129308293, 129308946, 129308947, 129308966, 129308968, 129308970, 129308971, 129309689, 129309854, 129309944, 129316508.
(8) 4-Coumaroylshikimate <=> 5-O-Caffeoylshikimic acid. 4-Coumaroylshikimate + [Reduced NADPH---hemoprotein reductase] + Oxygen <=> 5-O-Caffeoylshikimic acid + [Oxidized NADPH---hemoprotein reductase] + H2O (R06582, EC 1.14.14.96). Catalysed by 5-O-(4-coumaroyl)-D-quinate 3'-monooxygenase: 129311613.
(9) 5-O-Caffeoylshikimic acid <=> Caffeoyl-CoA. 5-O-Caffeoylshikimic acid + CoA <=> Caffeoyl-CoA + Shikimate (R07433, EC 2.3.1.133). Catalysed by shikimate O-hydroxycinnamoyltransferase: 129288712, 129288910, 129290690, 129290730, 129291622, 129291703, 129291827, 129291843, 129295204, 129296169, 129297807, 129302397, 129305572, 129307264, 129307852, 129308119, 129308293, 129308946, 129308947, 129308966, 129308968, 129308970, 129308971, 129309689, 129309854, 129309944, 129316508.
(10) Caffeoyl-CoA <=> Feruloyl-CoA. S-Adenosyl-L-methionine + Caffeoyl-CoA <=> S-Adenosyl-L-homocysteine + Feruloyl-CoA (R01942, EC 2.1.1.104). Catalysed by caffeoyl-CoA O-methyltransferase: 129287058, 129288223, 129293536, 129293538, 129295746, 129295748, 129296313, 129296315, 129303814, 129310401, 129311337.
(11) Feruloyl-CoA <=> Coniferyl aldehyde. Coniferyl aldehyde + CoA + NADP+ <=> Feruloyl-CoA + NADPH + H+ (R02193, EC 1.2.1.44). Catalysed by cinnamoyl-CoA reductase: 129287686, 129291856, 129304247, 129304248, 129321549.
(12) Coniferyl aldehyde <=> Coniferyl alcohol. Coniferyl alcohol + NADP+ <=> Coniferyl aldehyde + NADPH + H+ (R02593, EC 1.1.1.195). Catalysed by cinnamyl-alcohol dehydrogenase: 129285413, 129298728, 129303945, 129311698, 129320582; cinnamyl-alcohol dehydrogenase: 129285057, 129304434, 129304956, 129305145, 129305146, 129306403.
(13) From the product of step 11: Coniferyl aldehyde <=> 5-Hydroxyconiferaldehyde. Coniferyl aldehyde + NADPH + H+ + Oxygen <=> 5-Hydroxyconiferaldehyde + NADP+ + H2O (R06572, EC 1.14.13.-). Catalysed by ferulate-5-hydroxylase: 129284462, 129292006, 129310418.
(14) 5-Hydroxyconiferaldehyde <=> Sinapoyl aldehyde. 5-Hydroxyconiferaldehyde + S-Adenosyl-L-methionine <=> Sinapoyl aldehyde + S-Adenosyl-L-homocysteine (R06576, EC 2.1.1.68). Catalysed by caffeic acid 3-O-methyltransferase / acetylserotonin O-methyltransferase / flavone 3'-O-methyltransferase: 129288030, 129288417, 129303975, 129304011, 129304160, 129313942, 129313943, 129314378.
(15) Sinapoyl aldehyde <=> Sinapyl alcohol. Sinapyl alcohol + NADP+ <=> Sinapoyl aldehyde + NADPH + H+ (R03918, EC 1.1.1.195). Catalysed by cinnamyl-alcohol dehydrogenase: 129285413, 129298728, 129303945, 129311698, 129320582; cinnamyl-alcohol dehydrogenase: 129285057, 129304434, 129304956, 129305145, 129305146, 129306403.

Tocopherol/tocotorienol biosynthesis, homogentisate + phytyl/geranylgeranyl-PP => tocopherol/tocotorienol (module M00112, complete in this genome):
(1) Phytyl diphosphate + Homogentisate <=> 2-Methyl-6-phytylquinol. Phytyl diphosphate + Homogentisate <=> 2-Methyl-6-phytylquinol + Diphosphate + CO2 (R07500, EC 2.5.1.115). Catalysed by homogentisate phytyltransferase / homogentisate geranylgeranyltransferase: 129308701.
(2) 2-Methyl-6-phytylquinol <=> 2,3-Dimethyl-5-phytylquinol. 2-Methyl-6-phytylquinol + S-Adenosyl-L-methionine <=> 2,3-Dimethyl-5-phytylquinol + S-Adenosyl-L-homocysteine (R07501, EC 2.1.1.295). Catalysed by MPBQ/MSBQ methyltransferase: 129307123, 129319980.
(3) 2,3-Dimethyl-5-phytylquinol <=> gamma-Tocopherol (R07502, EC 5.5.1.24). Catalysed by tocopherol cyclase: 129302420, 129302421.
(4) gamma-Tocopherol <=> alpha-Tocopherol. S-Adenosyl-L-methionine + gamma-Tocopherol <=> S-Adenosyl-L-homocysteine + alpha-Tocopherol (R07236, EC 2.1.1.95). Catalysed by tocopherol O-methyltransferase: 129312705.
(5) From the product of step 1: 2-Methyl-6-phytylquinol <=> delta-Tocopherol (R07503, EC 5.5.1.24). Catalysed by tocopherol cyclase: 129302420, 129302421.
(6) delta-Tocopherol <=> beta-Tocopherol. delta-Tocopherol + S-Adenosyl-L-methionine <=> beta-Tocopherol + S-Adenosyl-L-homocysteine (R07504, EC 2.1.1.95). Catalysed by tocopherol O-methyltransferase: 129312705.
(7) From the substrate of step 1: Geranylgeranyl diphosphate + Homogentisate <=> 6-Geranylgeranyl-2-methylbenzene-1,4-diol. Geranylgeranyl diphosphate + Homogentisate <=> Diphosphate + 6-Geranylgeranyl-2-methylbenzene-1,4-diol + CO2 (R10708, EC 2.5.1.116). Catalysed by homogentisate phytyltransferase / homogentisate geranylgeranyltransferase: 129308701.
(8) 6-Geranylgeranyl-2-methylbenzene-1,4-diol <=> 6-Geranylgeranyl-2,3-dimethylbenzene-1,4-diol. S-Adenosyl-L-methionine + 6-Geranylgeranyl-2-methylbenzene-1,4-diol <=> S-Adenosyl-L-homocysteine + 6-Geranylgeranyl-2,3-dimethylbenzene-1,4-diol (R10710, EC 2.1.1.295). Catalysed by MPBQ/MSBQ methyltransferase: 129307123, 129319980.
(9) 6-Geranylgeranyl-2,3-dimethylbenzene-1,4-diol <=> gamma-Tocotrienol. gamma-Tocotrienol <=> 6-Geranylgeranyl-2,3-dimethylbenzene-1,4-diol (R10624, EC 5.5.1.24). Catalysed by tocopherol cyclase: 129302420, 129302421.
(10) gamma-Tocotrienol <=> alpha-Tocotrienol. S-Adenosyl-L-methionine + gamma-Tocotrienol <=> S-Adenosyl-L-homocysteine + alpha-Tocotrienol (R10491, EC 2.1.1.95). Catalysed by tocopherol O-methyltransferase: 129312705.
(11) From the product of step 7: 6-Geranylgeranyl-2-methylbenzene-1,4-diol <=> delta-Tocotrienol. delta-Tocotrienol <=> 6-Geranylgeranyl-2-methylbenzene-1,4-diol (R10623, EC 5.5.1.24). Catalysed by tocopherol cyclase: 129302420, 129302421.
(12) delta-Tocotrienol <=> beta-Tocotrienol. S-Adenosyl-L-methionine + delta-Tocotrienol <=> S-Adenosyl-L-homocysteine + beta-Tocotrienol (R10492, EC 2.1.1.95). Catalysed by tocopherol O-methyltransferase: 129312705.

Tetrahydrofolate biosynthesis, GTP => THF (module M00126, complete in this genome):
(1) GTP <=> Formamidopyrimidine nucleoside triphosphate. GTP + H2O <=> Formamidopyrimidine nucleoside triphosphate (R00428, EC 3.5.4.16). Catalysed by GTP cyclohydrolase IA: 129291258.
(2) Formamidopyrimidine nucleoside triphosphate <=> 2,5-Diaminopyrimidine nucleoside triphosphate. Formamidopyrimidine nucleoside triphosphate + H2O <=> 2,5-Diaminopyrimidine nucleoside triphosphate + Formate (R05046, EC 3.5.4.16). Catalysed by GTP cyclohydrolase IA: 129291258.
(3) 2,5-Diaminopyrimidine nucleoside triphosphate <=> 2,5-Diamino-6-(5'-triphosphoryl-3',4'-trihydroxy-2'-oxopentyl)-amino-4-oxopyrimidine (R05048, EC 3.5.4.16). Catalysed by GTP cyclohydrolase IA: 129291258.
(4) 2,5-Diamino-6-(5'-triphosphoryl-3',4'-trihydroxy-2'-oxopentyl)-amino-4-oxopyrimidine <=> 7,8-Dihydroneopterin 3'-triphosphate. 7,8-Dihydroneopterin 3'-triphosphate + H2O <=> 2,5-Diamino-6-(5'-triphosphoryl-3',4'-trihydroxy-2'-oxopentyl)-amino-4-oxopyrimidine (R04639, EC 3.5.4.16). Catalysed by GTP cyclohydrolase IA: 129291258.
(5) 7,8-Dihydroneopterin 3'-triphosphate <=> Dihydroneopterin phosphate. Reaction R04638. No gene is listed for this step.
(6) Dihydroneopterin phosphate <=> 7,8-Dihydroneopterin. Reaction R04621. No gene is listed for this step.
* Alternative to steps 5-6: 7,8-Dihydroneopterin 3'-triphosphate <=> 7,8-Dihydroneopterin. 7,8-Dihydroneopterin 3'-triphosphate + 3 H2O <=> 7,8-Dihydroneopterin + 3 Orthophosphate (R04620, EC 3.1.3.1). Catalysed by alkaline phosphatase D: 129306689.
(7) 7,8-Dihydroneopterin <=> 6-(Hydroxymethyl)-7,8-dihydropterin. 7,8-Dihydroneopterin <=> Glycolaldehyde + 6-(Hydroxymethyl)-7,8-dihydropterin (R03504, EC 4.1.2.25). Catalysed by 7,8-dihydroneopterin aldolase/epimerase/oxygenase: 129306738.
(8) 6-(Hydroxymethyl)-7,8-dihydropterin <=> 6-Hydroxymethyl-7,8-dihydropterin diphosphate. ATP + 6-(Hydroxymethyl)-7,8-dihydropterin <=> AMP + 6-Hydroxymethyl-7,8-dihydropterin diphosphate (R03503, EC 2.7.6.3). Catalysed by 2-amino-4-hydroxy-6-hydroxymethyldihydropteridine diphosphokinase / dihydropteroate synthase: 129322281.
(9) From the product of step 7: 6-(Hydroxymethyl)-7,8-dihydropterin <=> Dihydropteroate. 6-(Hydroxymethyl)-7,8-dihydropterin + 4-Aminobenzoate <=> Dihydropteroate + H2O (R03066, EC 2.5.1.15). Catalysed by 2-amino-4-hydroxy-6-hydroxymethyldihydropteridine diphosphokinase / dihydropteroate synthase: 129322281.
(10) From the product of step 8: 6-Hydroxymethyl-7,8-dihydropterin diphosphate <=> Dihydropteroate. 6-Hydroxymethyl-7,8-dihydropterin diphosphate + 4-Aminobenzoate <=> Diphosphate + Dihydropteroate (R03067, EC 2.5.1.15). Catalysed by 2-amino-4-hydroxy-6-hydroxymethyldihydropteridine diphosphokinase / dihydropteroate synthase: 129322281.
(11) Dihydropteroate <=> Dihydrofolate. ATP + Dihydropteroate + L-Glutamate <=> ADP + Orthophosphate + Dihydrofolate (R02237, EC 6.3.2.12, 6.3.2.17). Catalysed by folylpolyglutamate synthase: 129294372; dihydrofolate synthase: 129294203, 129294548.
(12) Dihydrofolate <=> Tetrahydrofolate. Tetrahydrofolate + NAD+ <=> Dihydrofolate + NADH + H+ (R00936, EC 1.5.1.3). Catalysed by dihydrofolate reductase / thymidylate synthase: 129289822, 129292987. Alternatively: Tetrahydrofolate + NADP+ <=> Dihydrofolate + NADPH + H+ (R00939, EC 1.5.1.3). Catalysed by dihydrofolate reductase / thymidylate synthase: 129289822, 129292987.

Pentose phosphate pathway (Pentose phosphate cycle) (module M00004, complete in this genome):
(1) beta-D-Glucose 6-phosphate <=> D-Glucono-1,5-lactone 6-phosphate. beta-D-Glucose 6-phosphate + NADP+ <=> D-Glucono-1,5-lactone 6-phosphate + NADPH + H+ (R02736, EC 1.1.1.363, 1.1.1.49). Catalysed by glucose-6-phosphate 1-dehydrogenase: 129294760, 129299013, 129300961, 129301986, 129304667, 129309372, 129318808. Alternatively: beta-D-Glucose 6-phosphate + NAD+ <=> D-Glucono-1,5-lactone 6-phosphate + NADH + H+ (R10907, EC 1.1.1.363). Catalysed by glucose-6-phosphate 1-dehydrogenase: 129294760, 129299013, 129300961, 129301986, 129304667, 129309372, 129318808.
(2) D-Glucono-1,5-lactone 6-phosphate <=> 6-Phospho-D-gluconate. D-Glucono-1,5-lactone 6-phosphate + H2O <=> 6-Phospho-D-gluconate (R02035, EC 3.1.1.31). Catalysed by 6-phosphogluconolactonase: 129297173, 129297176, 129297177, 129297179, 129301710, 129302926, 129302927, 129302928, 129302929, 129302930, 129303462, 129310832, 129322863.
(3) 6-Phospho-D-gluconate <=> D-Ribulose 5-phosphate. 6-Phospho-D-gluconate + NADP+ <=> D-Ribulose 5-phosphate + CO2 + NADPH + H+ (R01528, EC 1.1.1.44). Catalysed by 6-phosphogluconate dehydrogenase: 129298888, 129308289, 129313676, 129318667. Alternatively: 6-Phospho-D-gluconate + NAD+ <=> D-Ribulose 5-phosphate + CO2 + NADH + H+ (R10221, EC 1.1.1.343). Catalysed by 6-phosphogluconate dehydrogenase: 129298888, 129308289, 129313676, 129318667.
(4) D-Ribulose 5-phosphate <=> D-Xylulose 5-phosphate. Reaction R01529 (129295717, 129309563), as in step 13 of module M00165.
(5) From the product of step 3: D-Ribulose 5-phosphate <=> D-Ribose 5-phosphate. Reaction R01056 (129296955, 129305115, 129305209, 129311547, 129321600), as in step 12 of module M00165.
(6) D-Ribose 5-phosphate + D-Xylulose 5-phosphate <=> Sedoheptulose 7-phosphate + D-Glyceraldehyde 3-phosphate. Reaction R01641 (129291376, 129308672), as in step 11 of module M00165.
(7) Sedoheptulose 7-phosphate + D-Glyceraldehyde 3-phosphate <=> D-Erythrose 4-phosphate + D-Fructose 6-phosphate. Reaction R08575 (129298034, 129309766, 129309908, 129311819), as in step 9 of module M00165.
(8) D-Erythrose 4-phosphate + D-Xylulose 5-phosphate <=> D-Fructose 6-phosphate + D-Glyceraldehyde 3-phosphate. Reaction R01067 (129291376, 129308672), as in step 7 of module M00165.
(9) D-Fructose 6-phosphate <=> alpha-D-Glucose 6-phosphate. alpha-D-Glucose 6-phosphate <=> D-Fructose 6-phosphate (R13199, EC 5.3.1.9). Catalysed by glucose-6-phosphate isomerase: 129303771, 129315516.
(10) alpha-D-Glucose 6-phosphate <=> beta-D-Glucose 6-phosphate (R02739, EC 5.1.3.15, 5.3.1.9). Catalysed by glucose-6-phosphate 1-epimerase: 129288668, 129290542, 129291125, 129300483, 129307067, 129308378, 129321589, 129322684; glucose-6-phosphate isomerase: 129303771, 129315516.

Valine/isoleucine biosynthesis, pyruvate => valine / 2-oxobutanoate => isoleucine (module M00019, complete in this genome):
(1) Pyruvate <=> (S)-2-Acetolactate. (S)-2-Acetolactate + CO2 <=> 2 Pyruvate (R00226, EC 2.2.1.6). Catalysed by acetolactate synthase I/II/III large subunit: 129305409, 129306052, 129307706; acetolactate synthase I/III small subunit: 129314937.
(2) (S)-2-Acetolactate <=> 3-Hydroxy-3-methyl-2-oxobutanoic acid (R05071, EC 1.1.1.86). Catalysed by ketol-acid reductoisomerase: 129293496, 129293786, 129316058.
(3) 3-Hydroxy-3-methyl-2-oxobutanoic acid => (R)-2,3-Dihydroxy-3-methylbutanoate. (R)-2,3-Dihydroxy-3-methylbutanoate + NADP+ <=> 3-Hydroxy-3-methyl-2-oxobutanoic acid + NADPH + H+ (R04440, EC 1.1.1.86). Catalysed by ketol-acid reductoisomerase: 129293496, 129293786, 129316058.
* Alternative to steps 2-3: (S)-2-Acetolactate => (R)-2,3-Dihydroxy-3-methylbutanoate. (R)-2,3-Dihydroxy-3-methylbutanoate + NADP+ <=> (S)-2-Acetolactate + NADPH + H+ (R04439, EC 1.1.1.86). Catalysed by ketol-acid reductoisomerase: 129293496, 129293786, 129316058.
(4) (R)-2,3-Dihydroxy-3-methylbutanoate <=> 3-Methyl-2-oxobutanoic acid. (R)-2,3-Dihydroxy-3-methylbutanoate <=> 3-Methyl-2-oxobutanoic acid + H2O (R04441, EC 4.2.1.9). Catalysed by dihydroxy-acid dehydratase: 129308626.
(5) 3-Methyl-2-oxobutanoic acid <=> L-Valine. L-Valine + 2-Oxoglutarate <=> 3-Methyl-2-oxobutanoic acid + L-Glutamate (R01214, EC 2.6.1.42). Catalysed by branched-chain amino acid aminotransferase: 129284959, 129306670, 129311848, 129318458, 129323065.
(6) New starting compound: 2-Oxobutanoate <=> (S)-2-Aceto-2-hydroxybutanoate. Pyruvate + 2-Oxobutanoate <=> (S)-2-Aceto-2-hydroxybutanoate + CO2 (R08648, EC 2.2.1.6). Catalysed by acetolactate synthase I/II/III large subunit: 129305409, 129306052, 129307706; acetolactate synthase I/III small subunit: 129314937.
(7) (S)-2-Aceto-2-hydroxybutanoate <=> (R)-3-Hydroxy-3-methyl-2-oxopentanoate (R05069, EC 1.1.1.86). Catalysed by ketol-acid reductoisomerase: 129293496, 129293786, 129316058.
(8) (R)-3-Hydroxy-3-methyl-2-oxopentanoate => (R)-2,3-Dihydroxy-3-methylpentanoate. (R)-2,3-Dihydroxy-3-methylpentanoate + NADP+ <=> (R)-3-Hydroxy-3-methyl-2-oxopentanoate + NADPH + H+ (R05068, EC 1.1.1.86). Catalysed by ketol-acid reductoisomerase: 129293496, 129293786, 129316058.
(9) (R)-2,3-Dihydroxy-3-methylpentanoate <=> (S)-3-Methyl-2-oxopentanoic acid. (R)-2,3-Dihydroxy-3-methylpentanoate <=> (S)-3-Methyl-2-oxopentanoic acid + H2O (R05070, EC 4.2.1.9). Catalysed by dihydroxy-acid dehydratase: 129308626.
(10) (S)-3-Methyl-2-oxopentanoic acid <=> L-Isoleucine. L-Isoleucine + 2-Oxoglutarate <=> (S)-3-Methyl-2-oxopentanoic acid + L-Glutamate (R02199, EC 2.6.1.42). Catalysed by branched-chain amino acid aminotransferase: 129284959, 129306670, 129311848, 129318458, 129323065.

Glycolysis (Embden-Meyerhof pathway), glucose => pyruvate (module M00001, complete in this genome):
(1) alpha-D-Glucose <=> alpha-D-Glucose 6-phosphate. ATP + alpha-D-Glucose <=> ADP + alpha-D-Glucose 6-phosphate (R01786, EC 2.7.1.1). Catalysed by hexokinase: 129289476, 129301815, 129303531, 129321262.
(2) alpha-D-Glucose 6-phosphate <=> D-Fructose 6-phosphate. Reaction R13199 (129303771, 129315516), as in step 9 of module M00004.
(3) D-Fructose 6-phosphate <=> D-Fructose 1,6-bisphosphate. ATP + D-Fructose 6-phosphate <=> ADP + D-Fructose 1,6-bisphosphate (R00756, EC 2.7.1.11). Catalysed by 6-phosphofructokinase 1: 129286131, 129292203, 129293520, 129297579, 129300283, 129301303, 129311351, 129313549.
(4) D-Fructose 1,6-bisphosphate <=> Glycerone phosphate + D-Glyceraldehyde 3-phosphate. Reaction R01068 (129285323, 129291105, 129297164, 129300505, 129302923, 129311368, 129317046, 129323144), as in step 5 of module M00165.
(5) Glycerone phosphate <=> D-Glyceraldehyde 3-phosphate. Reaction R01015 (129293553, 129300947, 129312353), as in step 4 of module M00165.
(6) D-Glyceraldehyde 3-phosphate <=> 3-Phospho-D-glyceroyl phosphate. Reaction R01061 (129306158, 129308572, 129309082, 129309781, 129314289, 129314875), as in step 3 of module M00165. Alternatively: Reaction R01063 (129286859, 129300698), as in step 3 of module M00165.
(7) 3-Phospho-D-glyceroyl phosphate <=> 3-Phospho-D-glycerate. Reaction R01512 (129306278, 129313701, 129313790, 129315197), as in step 2 of module M00165.
(8) 3-Phospho-D-glycerate <=> 2-Phospho-D-glycerate. 2-Phospho-D-glycerate <=> 3-Phospho-D-glycerate (R01518, EC 5.4.2.11, 5.4.2.12). Catalysed by 2,3-bisphosphoglycerate-dependent phosphoglycerate mutase: 129294364, 129309879; 2,3-bisphosphoglycerate-independent phosphoglycerate mutase: 129291366, 129299415; 2,3-bisphosphoglycerate-dependent phosphoglycerate mutase: 129311090, 129311091.
(9) 2-Phospho-D-glycerate <=> Phosphoenolpyruvate. 2-Phospho-D-glycerate <=> Phosphoenolpyruvate + H2O (R00658, EC 4.2.1.11). Catalysed by enolase 1/2/3: 129307866, 129317965, 129319027, 129320260.
(10) Phosphoenolpyruvate <=> Pyruvate. ATP + Pyruvate <=> ADP + Phosphoenolpyruvate (R00200, EC 2.7.1.40). Catalysed by pyruvate kinase: 129287905, 129292739, 129293566, 129296282, 129304420, 129307089, 129311426, 129313164, 129319185, 129320191, 129322961.

Lycopene biosynthesis, geranylgeranyl-PP => lycopene (module M00097, complete in this genome):
(1) Geranylgeranyl diphosphate <=> Prephytoene diphosphate. 2 Geranylgeranyl diphosphate <=> Diphosphate + Prephytoene diphosphate (R02065, EC 2.5.1.32). Catalysed by 15-cis-phytoene synthase: 129297273, 129302010, 129309874.
(2) Prephytoene diphosphate <=> 15-cis-Phytoene. Prephytoene diphosphate <=> Diphosphate + 15-cis-Phytoene (R04218, EC 2.5.1.32). Catalysed by 15-cis-phytoene synthase: 129297273, 129302010, 129309874.
(3) 15-cis-Phytoene <=> 15,9'-dicis-Phytofluene. 15-cis-Phytoene + Plastoquinone <=> 15,9'-dicis-Phytofluene + Plastoquinol (R09653, EC 1.3.5.5). Catalysed by 15-cis-phytoene desaturase: 129308598.
(4) 15,9'-dicis-Phytofluene <=> 9,15,9'-tricis-zeta-Carotene. 15,9'-dicis-Phytofluene + Plastoquinone <=> 9,15,9'-tricis-zeta-Carotene + Plastoquinol (R09654, EC 1.3.5.5). Catalysed by 15-cis-phytoene desaturase: 129308598.
(5) 9,15,9'-tricis-zeta-Carotene <=> 9,9'-dicis-zeta-Carotene (R09655, EC 5.2.1.12). Catalysed by zeta-carotene isomerase: 129309465.
(6) 9,9'-dicis-zeta-Carotene <=> 7,9,9'-tricis-Neurosporene. 9,9'-dicis-zeta-Carotene + Quinone <=> 7,9,9'-tricis-Neurosporene + Hydroquinone (R09656, EC 1.3.5.6). Catalysed by zeta-carotene desaturase: 129306399.
(7) 7,9,9'-tricis-Neurosporene <=> 7,9,7',9'-tetracis-Lycopene. 7,9,9'-tricis-Neurosporene + Quinone <=> 7,9,7',9'-tetracis-Lycopene + Hydroquinone (R09658, EC 1.3.5.6). Catalysed by zeta-carotene desaturase: 129306399.
(8) 7,9,7',9'-tetracis-Lycopene <=> Lycopene (R07512, EC 5.2.1.13). Catalysed by prolycopene isomerase: 129306266.
(9) From the product of step 2: 15-cis-Phytoene <=> all-trans-Phytofluene. Reaction R09692. No gene is listed for this step.
(10) all-trans-Phytofluene <=> all-trans-zeta-Carotene. all-trans-Phytofluene + Acceptor <=> all-trans-zeta-Carotene + Reduced acceptor (R04787, EC 1.3.5.5). Catalysed by 15-cis-phytoene desaturase: 129308598.
(11) all-trans-zeta-Carotene <=> all-trans-Neurosporene. all-trans-zeta-Carotene + Reduced acceptor + Oxygen <=> all-trans-Neurosporene + 2 H2O + Acceptor (R04798, EC 1.3.5.6). Catalysed by zeta-carotene desaturase: 129306399.
(12) all-trans-Neurosporene <=> Lycopene. all-trans-Neurosporene + Reduced acceptor + Oxygen <=> Lycopene + Acceptor + 2 H2O (R04800, EC 1.3.5.6). Catalysed by zeta-carotene desaturase: 129306399.

Photorespiration (module M00532, complete in this genome):
(1) D-Ribulose 1,5-bisphosphate <=> 2-Phosphoglycolate + 3-Phospho-D-glycerate. D-Ribulose 1,5-bisphosphate + Oxygen <=> 3-Phospho-D-glycerate + 2-Phosphoglycolate (R03140, EC 4.1.1.39). Catalysed by ribulose-bisphosphate carboxylase large chain: 129298701, 129298702, rbcL; ribulose-bisphosphate carboxylase small chain: 129293139, 129293357.
(2) 2-Phosphoglycolate <=> Glycolate. 2-Phosphoglycolate + H2O <=> Glycolate + Orthophosphate (R01334, EC 3.1.3.18). Catalysed by phosphoglycolate phosphatase: 129286577, 129288062.
(3) Glycolate + Oxygen <=> Glyoxylate + Hydrogen peroxide (R00475, EC 1.1.3.15). Catalysed by (S)-2-hydroxy-acid oxidase: 129288136, 129288139, 129305157, 129315564.
(4) Hydrogen peroxide => Oxygen. 2 Hydrogen peroxide <=> Oxygen + 2 H2O (R00009, EC 1.11.1.6). Catalysed by catalase: 129286977, 129300030, 129318256.
(5) From the product of step 3: Glyoxylate + L-Glutamate <=> 2-Oxoglutarate + Glycine. Glycine + 2-Oxoglutarate <=> Glyoxylate + L-Glutamate (R00372, EC 2.6.1.4, 2.6.1.44). Catalysed by alanine-glyoxylate transaminase / (R)-3-amino-2-methylpropionate-pyruvate transaminase: 129288478, 129291487, 129319895; alanine-glyoxylate transaminase / serine-glyoxylate transaminase / serine-pyruvate transaminase: 129301632, 129318191; glutamate--glyoxylate aminotransferase: 129298615, 129322369.
